Organism: Rattus norvegicus
Category: Metabolic

Reactions and transport:
1. NADH + Dihydroxyacetone phosphate + Hydrogen Ion => NAD + Glycerol 3-phosphate; catalysed by Glycerol-3-phosphate dehydrogenase [NAD(+)], cytoplasmic (Gpd1l)
2. Isodocosanoyl-CoA + Glycerol 3-phosphate => Coenzyme A + LPA(i-22:0/0:0); catalysed by Glycerol-3-phosphate acyltransferase 2, mitochondrial (Gpat2)
3. Transport: LPA(i-22:0/0:0) [Mitochondrial Outer Membrane] => LPA(i-22:0/0:0) [Endoplasmic Reticulum Membrane]
4. LPA(i-22:0/0:0) + Isotridecanoyl-CoA => Coenzyme A + PA(i-22:0/i-13:0); catalysed by 1-acylglycerol-3-phosphate O-acyltransferase 1
5. Water + PA(i-22:0/i-13:0) => DG(i-22:0/i-13:0/0:0) + Phosphate; catalysed by Lipin 2
6. Isopentadecanoyl-CoA + DG(i-22:0/i-13:0/0:0) => Coenzyme A + TG(i-22:0/i-13:0/i-15:0); catalysed by Diacylglycerol O-acyltransferase (Dgat1)

Linked pathways:
Glycolysis via Dihydroxyacetone phosphate

Proteins:
Glycerol-3-phosphate dehydrogenase [NAD(+)] (Gpd1l, D3ZAP9); Glycerol-3-phosphate acyltransferase 2, mitochondrial (Gpat2, D3ZI76); 1-acylglycerol-3-phosphate O-acyltransferase 1; Lipin 2; Diacylglycerol O-acyltransferase 1 (Dgat1, Q9ERM3)

Metabolites:
Coenzyme A; DG(i-22:0/i-13:0/0:0); Dihydroxyacetone phosphate; Glycerol 3-phosphate; Hydrogen Ion; Isodocosanoyl-CoA; Isopentadecanoyl-CoA; Isotridecanoyl-CoA; LPA(i-22:0/0:0); NAD; NADH; PA(i-22:0/i-13:0); Phosphate; TG(i-22:0/i-13:0/i-15:0); Water

Summary:
A triglyceride (TG, triacylglycerol, TAG, or triacylglyceride) is an ester derived from glycerol and three fatty acids. Triglycerides are the main constituents of body fat in humans and other animals, as well as vegetable fat. They are also present in the blood to enable the bidirectional transference of adipose fat and blood glucose from the liver, and are a major component of human skin oils (Wikipedia). De novo biosynthesis of triglycerides is also known as the phosphatidic acid pathway, and it is mainly associated with the liver and adipose tissue. All membrane-localized enzymes are coloured dark green in the image. First, dihydroxyacetone phosphate (or glycerone phosphate) from glycolysis is used by the cytosolic enzyme glycerol-3-phosphate dehydrogenase [NAD(+)] to synthesize sn-glycerol 3-phosphate. Second, the mitochondrial outer membrane enzyme glycerol-3-phosphate acyltransferase esterifies an acyl-group to the sn-1 position of sn-glycerol 3-phosphate to form 1-acyl-sn-glycerol 3-phosphate (lysophosphatidic acid or LPA). The next three steps are localized to the endoplasmic reticulum membrane. The enzyme 1-acyl-sn-glycerol-3-phosphate acyltransferase converts LPA into phosphatidic acid (1,2-diacyl-sn-glycerol 3-phosphate) by esterifying an acyl-group to the sn-2 position of the glycerol backbone. Next, magnesium-dependent phosphatidate phosphatase catalyzes the conversion of phosphatidic acid into diacylglycerol. Last, the enzyme diacylglycerol O-acyltransferase synthesizes triacylglycerol from diacylglycerol and a fatty acyl-CoA.

Pathway: De Novo Triacylglycerol Biosynthesis TG(i-22:0/i-13:0/i-15:0) (SMP0107926, PW108967)